Pathway: Metabolic pathways - Acetobacter pasteurianus IFO 3283-01-42C (part 2 of 7)
KEGG pathway apw01100
Organism: Acetobacter pasteurianus IFO 3283-01-42C (Prokaryotes > Bacteria > Alphaproteobacteria > Acetobacter)
Derived from the reference map by orthology, which does not show that the pathway is active here.

Pimeloyl-ACP biosynthesis, BioC-BioH pathway, malonyl-ACP => pimeloyl-ACP (module M00572, complete in this genome):
(7) 3-Ketopimeloyl-[acp] methyl ester <=> 3-Hydroxypimeloyl-[acp] methyl ester. 3-Ketopimeloyl-[acp] methyl ester + NADPH + H+ <=> 3-Hydroxypimeloyl-[acp] methyl ester + NADP+ (R10120, EC 1.1.1.100). Catalysed by 3-oxoacyl-[acyl-carrier protein] reductase: APA42C_03300, APA42C_05720, APA42C_11750, APA42C_22030.
(8) 3-Hydroxypimeloyl-[acp] methyl ester <=> Enoylpimeloyl-[acp] methyl ester. 3-Hydroxypimeloyl-[acp] methyl ester <=> Enoylpimeloyl-[acp] methyl ester + H2O (R10121, EC 4.2.1.59). Catalysed by 3-hydroxyacyl-[acyl-carrier-protein] dehydratase: fabZ.
(9) Enoylpimeloyl-[acp] methyl ester <=> Pimeloyl-[acyl-carrier protein] methyl ester. Enoylpimeloyl-[acp] methyl ester + NADPH + H+ <=> Pimeloyl-[acyl-carrier protein] methyl ester + NADP+ (R10122, EC 1.3.1.10). Catalysed by enoyl-[acyl-carrier protein] reductase I: APA42C_11520.
(10) Pimeloyl-[acyl-carrier protein] methyl ester <=> Pimeloyl-[acyl-carrier protein]. Pimeloyl-[acyl-carrier protein] methyl ester + H2O <=> Pimeloyl-[acyl-carrier protein] + Methanol (R09725, EC 3.1.1.85). Catalysed by pimeloyl-[acyl-carrier protein] methyl ester esterase: APA42C_10920.

Deoxyribonucleotide biosynthesis, ADP/GDP/CDP/UDP => dATP/dGTP/dCTP/dUTP (module M00053, complete in this genome):
(1) ADP <=> dADP. dADP + Thioredoxin disulfide + H2O <=> Thioredoxin + ADP (R02017, EC 1.17.4.1). Catalysed by ribonucleoside-diphosphate reductase alpha chain: APA42C_02280, APA42C_10600; ribonucleoside-diphosphate reductase beta chain: APA42C_10610.
(2) dADP <=> dATP. ATP + dADP <=> ADP + dATP (R01137, EC 2.7.4.6). Catalysed by nucleoside-diphosphate kinase: APA42C_19610.
(3) New starting compound: GDP <=> dGDP. dGDP + Thioredoxin disulfide + H2O <=> GDP + Thioredoxin (R02019, EC 1.17.4.1). Catalysed by ribonucleoside-diphosphate reductase alpha chain: APA42C_02280, APA42C_10600; ribonucleoside-diphosphate reductase beta chain: APA42C_10610.
(4) dGDP <=> dGTP. ATP + dGDP <=> ADP + dGTP (R01857, EC 2.7.4.6). Catalysed by nucleoside-diphosphate kinase: APA42C_19610.
(5) New starting compound: CDP <=> dCDP. dCDP + Thioredoxin disulfide + H2O <=> Thioredoxin + CDP (R02024, EC 1.17.4.1). Catalysed by ribonucleoside-diphosphate reductase alpha chain: APA42C_02280, APA42C_10600; ribonucleoside-diphosphate reductase beta chain: APA42C_10610.
(6) dCDP <=> dCTP. ATP + dCDP <=> ADP + dCTP (R02326, EC 2.7.4.6). Catalysed by nucleoside-diphosphate kinase: APA42C_19610.
(7) New starting compound: UDP <=> dUDP. dUDP + Thioredoxin disulfide + H2O <=> Thioredoxin + UDP (R02018, EC 1.17.4.1). Catalysed by ribonucleoside-diphosphate reductase alpha chain: APA42C_02280, APA42C_10600; ribonucleoside-diphosphate reductase beta chain: APA42C_10610.
(8) dUDP <=> dUTP. ATP + dUDP <=> ADP + dUTP (R02331, EC 2.7.4.6). Catalysed by nucleoside-diphosphate kinase: APA42C_19610.

PreQ1 biosynthesis, GTP => 7-Aminomethyl-7-deazaguanine (module M00988, complete in this genome):
(1) GTP <=> Formamidopyrimidine nucleoside triphosphate. GTP + H2O <=> Formamidopyrimidine nucleoside triphosphate (R00428, EC 3.5.4.16). Catalysed by GTP cyclohydrolase IA: APA42C_18410.
(2) Formamidopyrimidine nucleoside triphosphate <=> 2,5-Diaminopyrimidine nucleoside triphosphate. Formamidopyrimidine nucleoside triphosphate + H2O <=> 2,5-Diaminopyrimidine nucleoside triphosphate + Formate (R05046, EC 3.5.4.16). Catalysed by GTP cyclohydrolase IA: APA42C_18410.
(3) 2,5-Diaminopyrimidine nucleoside triphosphate <=> 2,5-Diamino-6-(5'-triphosphoryl-3',4'-trihydroxy-2'-oxopentyl)-amino-4-oxopyrimidine (R05048, EC 3.5.4.16). Catalysed by GTP cyclohydrolase IA: APA42C_18410.
(4) 2,5-Diamino-6-(5'-triphosphoryl-3',4'-trihydroxy-2'-oxopentyl)-amino-4-oxopyrimidine <=> 7,8-Dihydroneopterin 3'-triphosphate. 7,8-Dihydroneopterin 3'-triphosphate + H2O <=> 2,5-Diamino-6-(5'-triphosphoryl-3',4'-trihydroxy-2'-oxopentyl)-amino-4-oxopyrimidine (R04639, EC 3.5.4.16). Catalysed by GTP cyclohydrolase IA: APA42C_18410.
(5) 7,8-Dihydroneopterin 3'-triphosphate <=> 6-Carboxy-5,6,7,8-tetrahydropterin. 7,8-Dihydroneopterin 3'-triphosphate + H2O <=> 6-Carboxy-5,6,7,8-tetrahydropterin + Acetaldehyde + Triphosphate (R09959, EC 4.1.2.50). Catalysed by 6-pyruvoyltetrahydropterin/6-carboxytetrahydropterin synthase: APA42C_11560.
(6) 6-Carboxy-5,6,7,8-tetrahydropterin <=> 7-Carboxy-7-carbaguanine. 6-Carboxy-5,6,7,8-tetrahydropterin <=> 7-Carboxy-7-carbaguanine + Ammonia (R10002, EC 4.3.99.3). Catalysed by 7-carboxy-7-deazaguanine synthase: APA42C_11580.
(7) 7-Carboxy-7-carbaguanine <=> 7-Cyano-7-carbaguanine. 2 ATP + Ammonia + 7-Carboxy-7-carbaguanine <=> 2 AMP + 2 Diphosphate + 7-Cyano-7-carbaguanine (R09978, EC 6.3.4.20). Catalysed by 7-cyano-7-deazaguanine synthase: exsB_queC (APA42C_11570).
(8) 7-Cyano-7-carbaguanine <=> 7-Aminomethyl-7-carbaguanine. 7-Aminomethyl-7-carbaguanine + 2 NADP+ <=> 7-Cyano-7-carbaguanine + 2 NADPH + 2 H+ (R07605, EC 1.7.1.13). Catalysed by 7-cyano-7-deazaguanine reductase: APA42C_01220.

Shikimate pathway, phosphoenolpyruvate + erythrose-4P => chorismate (module M00022, complete in this genome):
(1) Phosphoenolpyruvate + D-Erythrose 4-phosphate <=> 2-Dehydro-3-deoxy-D-arabino-heptonate 7-phosphate. Phosphoenolpyruvate + D-Erythrose 4-phosphate + H2O <=> 2-Dehydro-3-deoxy-D-arabino-heptonate 7-phosphate + Orthophosphate (R01826, EC 2.5.1.54). Catalysed by 3-deoxy-7-phosphoheptulonate synthase: APA42C_19150.
(2) 2-Dehydro-3-deoxy-D-arabino-heptonate 7-phosphate <=> 3-Dehydroquinate. 2-Dehydro-3-deoxy-D-arabino-heptonate 7-phosphate <=> 3-Dehydroquinate + Orthophosphate (R03083, EC 4.2.3.4). Catalysed by shikimate kinase / 3-dehydroquinate synthase: APA42C_07870.
(3) 3-Dehydroquinate <=> 3-Dehydroshikimate. 3-Dehydroquinate <=> 3-Dehydroshikimate + H2O (R03084, EC 4.2.1.10). Catalysed by 3-dehydroquinate dehydratase II: APA42C_25190.
(4) 3-Dehydroshikimate <=> Shikimate. Shikimate + NADP+ <=> 3-Dehydroshikimate + NADPH + H+ (R02413, EC 1.1.1.25). Catalysed by shikimate dehydrogenase: APA42C_08690.
(5) Shikimate <=> Shikimate 3-phosphate. ATP + Shikimate <=> ADP + Shikimate 3-phosphate (R02412, EC 2.7.1.71). Catalysed by shikimate kinase / 3-dehydroquinate synthase: APA42C_07870.
(6) Shikimate 3-phosphate <=> 5-O-(1-Carboxyvinyl)-3-phosphoshikimate. Phosphoenolpyruvate + Shikimate 3-phosphate <=> Orthophosphate + 5-O-(1-Carboxyvinyl)-3-phosphoshikimate (R03460, EC 2.5.1.19). Catalysed by 3-phosphoshikimate 1-carboxyvinyltransferase: APA42C_00580.
(7) 5-O-(1-Carboxyvinyl)-3-phosphoshikimate <=> Chorismate. 5-O-(1-Carboxyvinyl)-3-phosphoshikimate <=> Chorismate + Orthophosphate (R01714, EC 4.2.3.5). Catalysed by chorismate synthase: APA42C_11530.

UDP-MurNAc biosynthesis, Fru-6P => UDP-MurNAc (module M00995, complete in this genome):
(1) D-Fructose 6-phosphate <=> D-Glucosamine 6-phosphate. L-Glutamine + D-Fructose 6-phosphate <=> L-Glutamate + D-Glucosamine 6-phosphate (R00768, EC 2.6.1.16). Catalysed by glutamine---fructose-6-phosphate transaminase (isomerizing): APA42C_16160.
(2) D-Glucosamine 6-phosphate <=> alpha-D-Glucosamine 1-phosphate. alpha-D-Glucosamine 1-phosphate <=> D-Glucosamine 6-phosphate (R02060, EC 5.4.2.10). Catalysed by phosphoglucosamine mutase: APA42C_26140.
(3) alpha-D-Glucosamine 1-phosphate <=> N-Acetyl-alpha-D-glucosamine 1-phosphate. Acetyl-CoA + alpha-D-Glucosamine 1-phosphate <=> CoA + N-Acetyl-alpha-D-glucosamine 1-phosphate (R05332, EC 2.3.1.157). Catalysed by bifunctional UDP-N-acetylglucosamine pyrophosphorylase / glucosamine-1-phosphate N-acetyltransferase: APA42C_16150.
(4) N-Acetyl-alpha-D-glucosamine 1-phosphate <=> UDP-N-acetyl-alpha-D-glucosamine. UTP + N-Acetyl-alpha-D-glucosamine 1-phosphate <=> Diphosphate + UDP-N-acetyl-alpha-D-glucosamine (R00416, EC 2.7.7.23). Catalysed by bifunctional UDP-N-acetylglucosamine pyrophosphorylase / glucosamine-1-phosphate N-acetyltransferase: APA42C_16150.
(5) UDP-N-acetyl-alpha-D-glucosamine <=> UDP-N-acetyl-3-(1-carboxyvinyl)-D-glucosamine. Phosphoenolpyruvate + UDP-N-acetyl-alpha-D-glucosamine <=> UDP-N-acetyl-3-(1-carboxyvinyl)-D-glucosamine + Orthophosphate (R00660, EC 2.5.1.7). Catalysed by UDP-N-acetylglucosamine 1-carboxyvinyltransferase: APA42C_03880.
(6) UDP-N-acetyl-3-(1-carboxyvinyl)-D-glucosamine <=> UDP-N-acetylmuramate. UDP-N-acetylmuramate + NAD+ <=> UDP-N-acetyl-3-(1-carboxyvinyl)-D-glucosamine + NADH + H+ (R03191, EC 1.3.1.98). Catalysed by UDP-N-acetylmuramate dehydrogenase: APA42C_19010. Alternatively: UDP-N-acetylmuramate + NADP+ <=> UDP-N-acetyl-3-(1-carboxyvinyl)-D-glucosamine + NADPH + H+ (R03192, EC 1.3.1.98). Catalysed by UDP-N-acetylmuramate dehydrogenase: APA42C_19010.

Methylcitrate cycle (module M00982, complete in this genome):
(1) Oxaloacetate + Propanoyl-CoA <=> 2-Methylcitrate. 2-Methylcitrate + CoA <=> Propanoyl-CoA + Oxaloacetate + H2O (R00931, EC 2.3.3.5). Catalysed by 2-methylcitrate synthase: APA42C_03600.
(2) 2-Methylcitrate <=> 2-Methyl-trans-aconitate. Reaction R11263. No gene is listed for this step.
(3) 2-Methyl-trans-aconitate <=> (Z)-But-2-ene-1,2,3-tricarboxylate. Reaction R11264. No gene is listed for this step.
  Alternative to steps 2-3: 2-Methylcitrate <=> (Z)-But-2-ene-1,2,3-tricarboxylate. 2-Methylcitrate <=> (Z)-But-2-ene-1,2,3-tricarboxylate + H2O (R04424, EC 4.2.1.79). Catalysed by 2-methylcitrate dehydratase: APA42C_03590.
(4) (Z)-But-2-ene-1,2,3-tricarboxylate <=> (2S,3R)-3-Hydroxybutane-1,2,3-tricarboxylate. (2S,3R)-3-Hydroxybutane-1,2,3-tricarboxylate <=> (Z)-But-2-ene-1,2,3-tricarboxylate + H2O (R04425, EC 4.2.1.99). Catalysed by aconitate hydratase A / 2-methylisocitrate dehydratase: APA42C_25120.
(5) (2S,3R)-3-Hydroxybutane-1,2,3-tricarboxylate <=> Succinate. (2S,3R)-3-Hydroxybutane-1,2,3-tricarboxylate <=> Pyruvate + Succinate (R00409, EC 4.1.3.30). Catalysed by methylisocitrate lyase: APA42C_03610.
(6) Succinate <=> Fumarate. Reaction R02164 (APA42C_00330, APA42C_00340, APA42C_00310, APA42C_00320), as in step 8 of module M00009.
(7) Fumarate <=> (S)-Malate. Reaction R01082 (APA42C_24940, APA42C_14580), as in step 9 of module M00009.
(8) (S)-Malate <=> Oxaloacetate. Reaction R00361 (APA42C_11550), as in step 10 of module M00009.

Tryptophan biosynthesis, chorismate => tryptophan (module M00023, complete in this genome):
(1) Chorismate <=> Anthranilate. Chorismate + Ammonia <=> Anthranilate + Pyruvate + H2O (R00985, EC 4.1.3.27). Catalysed by anthranilate synthase component I: APA42C_12230; anthranilate synthase component II: APA42C_12220. Alternatively: Chorismate + L-Glutamine <=> Anthranilate + Pyruvate + L-Glutamate (R00986, EC 4.1.3.27). Catalysed by anthranilate synthase component I: APA42C_12230; anthranilate synthase component II: APA42C_12220.
(2) Anthranilate <=> N-(5-Phospho-D-ribosyl)anthranilate. N-(5-Phospho-D-ribosyl)anthranilate + Diphosphate <=> Anthranilate + 5-Phospho-alpha-D-ribose 1-diphosphate (R01073, EC 2.4.2.18). Catalysed by anthranilate phosphoribosyltransferase: APA42C_12210.
(3) N-(5-Phospho-D-ribosyl)anthranilate <=> 1-(2-Carboxyphenylamino)-1-deoxy-D-ribulose 5-phosphate (R03509, EC 5.3.1.24). Catalysed by phosphoribosylanthranilate isomerase: APA42C_21730.
(4) 1-(2-Carboxyphenylamino)-1-deoxy-D-ribulose 5-phosphate <=> Indoleglycerol phosphate. 1-(2-Carboxyphenylamino)-1-deoxy-D-ribulose 5-phosphate <=> Indoleglycerol phosphate + CO2 + H2O (R03508, EC 4.1.1.48). Catalysed by indole-3-glycerol phosphate synthase: APA42C_12200.
(5) Indoleglycerol phosphate <=> L-Tryptophan. L-Serine + Indoleglycerol phosphate <=> L-Tryptophan + D-Glyceraldehyde 3-phosphate + H2O (R02722, EC 4.2.1.20). Catalysed by tryptophan synthase alpha chain: APA42C_03120; tryptophan synthase beta chain: APA42C_03110.

Ornithine biosynthesis, glutamate => ornithine (module M00028, complete in this genome):
(1) L-Glutamate <=> N-Acetyl-L-glutamate. Acetyl-CoA + L-Glutamate <=> CoA + N-Acetyl-L-glutamate (R00259, EC 2.3.1.1). Catalysed by glutamate N-acetyltransferase / amino-acid N-acetyltransferase: argJ (APA42C_26310).
(2) N-Acetyl-L-glutamate <=> N-Acetyl-L-glutamate 5-phosphate. ATP + N-Acetyl-L-glutamate <=> ADP + N-Acetyl-L-glutamate 5-phosphate (R02649, EC 2.7.2.8). Catalysed by acetylglutamate kinase: APA42C_06680.
(3) N-Acetyl-L-glutamate 5-phosphate <=> N-Acetyl-L-glutamate 5-semialdehyde. N-Acetyl-L-glutamate 5-semialdehyde + Orthophosphate + NADP+ <=> N-Acetyl-L-glutamate 5-phosphate + NADPH + H+ (R03443, EC 1.2.1.38). Catalysed by N-acetyl-gamma-glutamyl-phosphate reductase: APA42C_03310.
(4) N-Acetyl-L-glutamate 5-semialdehyde <=> N-Acetylornithine. N-Acetylornithine + 2-Oxoglutarate <=> N-Acetyl-L-glutamate 5-semialdehyde + L-Glutamate (R02283, EC 2.6.1.11). Catalysed by acetylornithine/N-succinyldiaminopimelate aminotransferase: APA42C_07300.
(5) N-Acetylornithine <=> L-Ornithine. N-Acetylornithine + H2O <=> Acetate + L-Ornithine (R00669, EC 3.5.1.16). Catalysed by acetylornithine deacetylase: argE (APA42C_41960). Alternatively: N-Acetylornithine + L-Glutamate <=> L-Ornithine + N-Acetyl-L-glutamate (R02282, EC 2.3.1.35). Catalysed by glutamate N-acetyltransferase / amino-acid N-acetyltransferase: argJ.

Pyrimidine degradation, uracil => beta-alanine, thymine => 3-aminoisobutanoate (module M00046, complete in this genome):
(1) Uracil <=> 5,6-Dihydrouracil. 5,6-Dihydrouracil + NAD+ <=> Uracil + NADH + H+ (R00977, EC 1.3.1.1). Catalysed by dihydropyrimidine dehydrogenase (NAD+) subunit PreT: APA42C_21620; dihydropyrimidine dehydrogenase (NAD+) subunit PreA: APA42C_21610.
(2) 5,6-Dihydrouracil <=> 3-Ureidopropionate. 5,6-Dihydrouracil + H2O <=> 3-Ureidopropionate (R02269, EC 3.5.2.2). Catalysed by dihydropyrimidinase: APA42C_21680.
(3) 3-Ureidopropionate <=> beta-Alanine. 3-Ureidopropionate + H2O <=> beta-Alanine + CO2 + Ammonia (R00905, EC 3.5.1.6). Catalysed by beta-ureidopropionase / N-carbamoyl-L-amino-acid hydrolase: APA42C_21600.
(4) New starting compound: Thymine <=> (R)-5,6-Dihydrothymine. (R)-5,6-Dihydrothymine + NAD+ <=> Thymine + NADH + H+ (R11026, EC 1.3.1.1). Catalysed by dihydropyrimidine dehydrogenase (NAD+) subunit PreT: APA42C_21620; dihydropyrimidine dehydrogenase (NAD+) subunit PreA: APA42C_21610.
(5) (R)-5,6-Dihydrothymine <=> (R)-3-Ureidoisobutyrate. (R)-5,6-Dihydrothymine + H2O <=> (R)-3-Ureidoisobutyrate (R03055, EC 3.5.2.2). Catalysed by dihydropyrimidinase: APA42C_21680.
(6) (R)-3-Ureidoisobutyrate <=> (R)-3-Amino-2-methylpropanoate. (R)-3-Ureidoisobutyrate + H2O <=> (R)-3-Amino-2-methylpropanoate + CO2 + Ammonia (R04666, EC 3.5.1.6). Catalysed by beta-ureidopropionase / N-carbamoyl-L-amino-acid hydrolase: APA42C_21600.

Glycolysis, core module involving three-carbon compounds (module M00002, complete in this genome):
(1) Glycerone phosphate <=> D-Glyceraldehyde 3-phosphate. D-Glyceraldehyde 3-phosphate <=> Glycerone phosphate (R01015, EC 5.3.1.1). Catalysed by triosephosphate isomerase (TIM): APA42C_12250.
(2) D-Glyceraldehyde 3-phosphate <=> 3-Phospho-D-glyceroyl phosphate. D-Glyceraldehyde 3-phosphate + Orthophosphate + NAD+ <=> 3-Phospho-D-glyceroyl phosphate + NADH + H+ (R01061, EC 1.2.1.12). Catalysed by glyceraldehyde 3-phosphate dehydrogenase (phosphorylating): APA42C_00380.
(3) 3-Phospho-D-glyceroyl phosphate <=> 3-Phospho-D-glycerate. ATP + 3-Phospho-D-glycerate <=> ADP + 3-Phospho-D-glyceroyl phosphate (R01512, EC 2.7.2.3). Catalysed by phosphoglycerate kinase: APA42C_00370.
(4) 3-Phospho-D-glycerate <=> 2-Phospho-D-glycerate. 2-Phospho-D-glycerate <=> 3-Phospho-D-glycerate (R01518, EC 5.4.2.12). Catalysed by 2,3-bisphosphoglycerate-independent phosphoglycerate mutase: APA42C_09840.
(5) 2-Phospho-D-glycerate <=> Phosphoenolpyruvate. 2-Phospho-D-glycerate <=> Phosphoenolpyruvate + H2O (R00658, EC 4.2.1.11). Catalysed by enolase 1/2/3: APA42C_10980.
(6) Phosphoenolpyruvate <=> Pyruvate. ATP + Pyruvate <=> ADP + Phosphoenolpyruvate (R00200, EC 2.7.1.40). Catalysed by pyruvate kinase: APA42C_06160.

Threonine biosynthesis, aspartate => homoserine => threonine (module M00018, complete in this genome):
(1) L-Aspartate <=> 4-Phospho-L-aspartate. Reaction R00480 (APA42C_11270), as in step 1 of module M00016.
(2) 4-Phospho-L-aspartate <=> L-Aspartate 4-semialdehyde. Reaction R02291 (APA42C_00300), as in step 2 of module M00016.
(3) L-Aspartate 4-semialdehyde <=> L-Homoserine. L-Homoserine + NAD+ <=> L-Aspartate 4-semialdehyde + NADH + H+ (R01773, EC 1.1.1.3). Catalysed by homoserine dehydrogenase: APA42C_21340. Alternatively: L-Homoserine + NADP+ <=> L-Aspartate 4-semialdehyde + NADPH + H+ (R01775, EC 1.1.1.3). Catalysed by homoserine dehydrogenase: APA42C_21340.
(4) L-Homoserine <=> O-Phospho-L-homoserine. ATP + L-Homoserine <=> ADP + O-Phospho-L-homoserine (R01771, EC 2.7.1.39). Catalysed by homoserine kinase type II: APA42C_19760.
(5) O-Phospho-L-homoserine <=> L-Threonine. O-Phospho-L-homoserine + H2O <=> L-Threonine + Orthophosphate (R01466, EC 4.2.3.1). Catalysed by threonine synthase: APA42C_16770.

Nicotinate degradation, nicotinate => fumarate (module M00622, complete in this genome):
(1) Nicotinate <=> 6-Hydroxynicotinate. Nicotinate + H2O + 2 Ferricytochrome <=> 6-Hydroxynicotinate + 2 Ferrocytochrome + 2 H+ (R09473, EC 1.17.2.1). Catalysed by nicotinate dehydrogenase subunit A: APA42C_23780; nicotinate dehydrogenase subunit B: APA42C_23770.
(2) 6-Hydroxynicotinate <=> 2,5-Dihydroxypyridine. 6-Hydroxynicotinate + NADH + Oxygen + H+ <=> 2,5-Dihydroxypyridine + NAD+ + CO2 + H2O (R08764, EC 1.14.13.114). Catalysed by 6-hydroxynicotinate 3-monooxygenase: APA42C_23790.
(3) 2,5-Dihydroxypyridine <=> N-Formylmaleamic acid. 2,5-Dihydroxypyridine + Oxygen <=> N-Formylmaleamic acid (R09125, EC 1.13.11.9). Catalysed by 2,5-dihydroxypyridine 5,6-dioxygenase: APA42C_23760.
(4) N-Formylmaleamic acid <=> Maleamate. N-Formylmaleamic acid + H2O <=> Maleamate + Formate (R09126, EC 3.5.1.106). Catalysed by N-formylmaleamate deformylase: APA42C_23740.
(5) Maleamate <=> Maleic acid. Maleic acid + Ammonia <=> Maleamate + H2O (R03540, EC 3.5.1.107). Catalysed by maleamate amidohydrolase: APA42C_23750.
(6) Maleic acid <=> Fumarate (R01087, EC 5.2.1.1). Catalysed by maleate isomerase: APA42C_23730.

Pyrimidine deoxyribonucleotide biosynthesis, UDP => dTTP (module M00938, complete in this genome):
(1) UDP <=> dUDP. Reaction R02018 (APA42C_02280, APA42C_10600, APA42C_10610), as in step 7 of module M00053.
(2) dUDP <=> dUTP. Reaction R02331 (APA42C_19610), as in step 8 of module M00053.
(3) dUTP <=> dUMP. dUTP + H2O <=> dUMP + Diphosphate (R02100, EC 3.6.1.23). Catalysed by dUTP diphosphatase: APA42C_12370.
(4) dUMP <=> dTMP. 5,10-Methylenetetrahydrofolate + dUMP + NADPH + H+ <=> Tetrahydrofolate + dTMP + NADP+ (R06613, EC 2.1.1.148). Catalysed by thymidylate synthase (FAD): APA42C_24920.
(5) dTMP <=> dTDP. ATP + dTMP <=> ADP + dTDP (R02094, EC 2.7.4.9). Catalysed by dTMP kinase: APA42C_11450.
(6) dTDP <=> dTTP. ATP + dTDP <=> ADP + dTTP (R02093, EC 2.7.4.6). Catalysed by nucleoside-diphosphate kinase: APA42C_19610.

Guanine ribonucleotide biosynthesis, IMP => GDP,GTP (module M00050, complete in this genome):
(1) IMP <=> Xanthosine 5'-phosphate. IMP + NAD+ + H2O <=> Xanthosine 5'-phosphate + NADH + H+ (R01130, EC 1.1.1.205). Catalysed by IMP dehydrogenase: APA42C_15080.
(2) Xanthosine 5'-phosphate <=> GMP. ATP + Xanthosine 5'-phosphate + Ammonia <=> AMP + Diphosphate + GMP (R01230, EC 6.3.5.2). Catalysed by GMP synthase (glutamine-hydrolysing): APA42C_22710. Alternatively: ATP + Xanthosine 5'-phosphate + L-Glutamine + H2O <=> AMP + Diphosphate + GMP + L-Glutamate (R01231, EC 6.3.5.2). Catalysed by GMP synthase (glutamine-hydrolysing): APA42C_22710.
(3) GMP <=> GDP. ATP + GMP <=> ADP + GDP (R00332, EC 2.7.4.8). Catalysed by guanylate kinase: APA42C_06880.
(4) GDP <=> GTP. ATP + GDP <=> ADP + GTP (R00330, EC 2.7.4.6). Catalysed by nucleoside-diphosphate kinase: APA42C_19610.

Pyrimidine ribonucleotide biosynthesis, UMP => UDP/UTP,CDP/CTP (module M00052, complete in this genome):
(1) UMP <=> UDP. ATP + UMP <=> ADP + UDP (R00158, EC 2.7.4.22). Catalysed by uridylate kinase: APA42C_06500.
(2) UDP <=> UTP. ATP + UDP <=> ADP + UTP (R00156, EC 2.7.4.6). Catalysed by nucleoside-diphosphate kinase: APA42C_19610.
(3) UTP <=> CTP. ATP + UTP + Ammonia <=> ADP + Orthophosphate + CTP (R00571, EC 6.3.4.2). Catalysed by CTP synthase: APA42C_12270. Alternatively: ATP + UTP + L-Glutamine + H2O <=> ADP + Orthophosphate + CTP + L-Glutamate (R00573, EC 6.3.4.2). Catalysed by CTP synthase: APA42C_12270.
(4) CTP <=> CDP. ATP + CDP <=> ADP + CTP (R00570, EC 2.7.4.6). Catalysed by nucleoside-diphosphate kinase: APA42C_19610.

Coenzyme A biosynthesis, pantothenate => CoA (module M00120, complete in this genome):
(1) Pantothenate <=> D-4'-Phosphopantothenate. ATP + Pantothenate <=> ADP + D-4'-Phosphopantothenate (R03018, EC 2.7.1.33). Catalysed by type III pantothenate kinase: baf (APA42C_16290).
(2) D-4'-Phosphopantothenate <=> (R)-4'-Phosphopantothenoyl-L-cysteine. CTP + D-4'-Phosphopantothenate + L-Cysteine <=> CMP + Diphosphate + (R)-4'-Phosphopantothenoyl-L-cysteine (R04231, EC 6.3.2.5). Catalysed by phosphopantothenoylcysteine decarboxylase / phosphopantothenate---cysteine ligase: APA42C_12360.
(3) (R)-4'-Phosphopantothenoyl-L-cysteine <=> Pantetheine 4'-phosphate. (R)-4'-Phosphopantothenoyl-L-cysteine <=> Pantetheine 4'-phosphate + CO2 (R03269, EC 4.1.1.36). Catalysed by phosphopantothenoylcysteine decarboxylase / phosphopantothenate---cysteine ligase: APA42C_12360.
(4) Pantetheine 4'-phosphate <=> Dephospho-CoA. ATP + Pantetheine 4'-phosphate <=> Diphosphate + Dephospho-CoA (R03035, EC 2.7.7.3). Catalysed by pantetheine-phosphate adenylyltransferase: APA42C_24310.
(5) Dephospho-CoA <=> CoA. ATP + Dephospho-CoA <=> ADP + CoA (R00130, EC 2.7.1.24). Catalysed by dephospho-CoA kinase: APA42C_08700.

Biotin biosynthesis, pimeloyl-ACP/CoA => biotin (module M00123, complete in this genome):
(1) Pimeloyl-[acyl-carrier protein] <=> 8-Amino-7-oxononanoate. Pimeloyl-[acyl-carrier protein] + L-Alanine <=> 8-Amino-7-oxononanoate + Acyl-carrier protein + CO2 (R10124, EC 2.3.1.47). Catalysed by 8-amino-7-oxononanoate synthase: APA42C_10910.
(2) New starting compound: Pimeloyl-CoA <=> 8-Amino-7-oxononanoate. Pimeloyl-CoA + L-Alanine <=> 8-Amino-7-oxononanoate + CoA + CO2 (R03210, EC 2.3.1.47). Catalysed by 8-amino-7-oxononanoate synthase: APA42C_10910.
(3) 8-Amino-7-oxononanoate <=> 7,8-Diaminononanoate. S-Adenosyl-L-methionine + 8-Amino-7-oxononanoate <=> S-Adenosyl-4-methylthio-2-oxobutanoate + 7,8-Diaminononanoate (R03231, EC 2.6.1.62). Catalysed by adenosylmethionine---8-amino-7-oxononanoate aminotransferase: APA42C_10900.
(4) 7,8-Diaminononanoate <=> Dethiobiotin. ATP + 7,8-Diaminononanoate + CO2 <=> ADP + Orthophosphate + Dethiobiotin (R03182, EC 6.3.3.3). Catalysed by dethiobiotin synthetase: APA42C_10930.
(5) Dethiobiotin <=> Biotin. Dethiobiotin + Sulfur donor + 2 S-Adenosyl-L-methionine + 2 e- + 2 H+ <=> Biotin + 2 L-Methionine + 2 5'-Deoxyadenosine (R01078, EC 2.8.1.6). Catalysed by biotin synthase: APA42C_11590.

Molybdenum cofactor biosynthesis, GTP => molybdenum cofactor (module M00880, complete in this genome):
(1) GTP <=> (8S)-3',8-Cyclo-7,8-dihydroguanosine 5'-triphosphate. GTP + S-Adenosyl-L-methionine + Reduced acceptor <=> (8S)-3',8-Cyclo-7,8-dihydroguanosine 5'-triphosphate + 5'-Deoxyadenosine + L-Methionine + Acceptor (R09394, EC 4.1.99.22). Catalysed by GTP 3',8-cyclase: APA42C_11190.
(2) (8S)-3',8-Cyclo-7,8-dihydroguanosine 5'-triphosphate <=> Precursor Z. (8S)-3',8-Cyclo-7,8-dihydroguanosine 5'-triphosphate + H2O <=> Precursor Z + Diphosphate (R11372, EC 4.6.1.17). Catalysed by cyclic pyranopterin monophosphate synthase: moaC (APA42C_12190).
(3) Precursor Z <=> Molybdopterin. Precursor Z + 2 Thiocarboxy-[sulfur-carrier protein] <=> Molybdopterin + 2 Sulfur-carrier protein (R09395, EC 2.8.1.12). Catalysed by molybdopterin synthase catalytic subunit: MoeE (APA42C_10890).
(4) Molybdopterin <=> Adenylated molybdopterin. ATP + Molybdopterin <=> Diphosphate + Adenylated molybdopterin (R09726, EC 2.7.7.75). Catalysed by molybdopterin adenylyltransferase: APA42C_18430.
(5) Adenylated molybdopterin <=> Molybdoenzyme molybdenum cofactor. Adenylated molybdopterin + Molybdate <=> Molybdoenzyme molybdenum cofactor + AMP + H2O (R09735, EC 2.10.1.1). Catalysed by molybdopterin molybdotransferase: moeA (APA42C_10950), moeA (APA42C_14820).

Adenine ribonucleotide biosynthesis, IMP => ADP,ATP (module M00049, complete in this genome):
(1) IMP <=> N6-(1,2-Dicarboxyethyl)-AMP. GTP + IMP + L-Aspartate <=> GDP + Orthophosphate + N6-(1,2-Dicarboxyethyl)-AMP (R01135, EC 6.3.4.4). Catalysed by adenylosuccinate synthase: APA42C_03160.
(2) N6-(1,2-Dicarboxyethyl)-AMP <=> AMP. N6-(1,2-Dicarboxyethyl)-AMP <=> Fumarate + AMP (R01083, EC 4.3.2.2). Catalysed by adenylosuccinate lyase: APA42C_12070.
(3) AMP <=> ADP. ATP + AMP <=> 2 ADP (R00127, EC 2.7.4.3). Catalysed by adenylate kinase: APA42C_09520.
(4) ADP <=> ATP. ATP + NDP <=> ADP + Nucleoside triphosphate (R00331, EC 2.7.4.6). Catalysed by nucleoside-diphosphate kinase: APA42C_19610.

Assimilatory sulfate reduction, sulfate => H2S (module M00176, complete in this genome):
(1) Sulfate <=> Adenylyl sulfate. ATP + Sulfate <=> Diphosphate + Adenylyl sulfate (R00529, EC 2.7.7.4). Catalysed by bifunctional enzyme CysN/CysC: APA42C_11630; sulfate adenylyltransferase subunit 2: APA42C_11620.
(2) Adenylyl sulfate <=> 3'-Phosphoadenylyl sulfate. ATP + Adenylyl sulfate <=> ADP + 3'-Phosphoadenylyl sulfate (R00509, EC 2.7.1.25). Catalysed by bifunctional enzyme CysN/CysC: APA42C_11630.
(3) 3'-Phosphoadenylyl sulfate <=> Sulfite. Thioredoxin + 3'-Phosphoadenylyl sulfate <=> Thioredoxin disulfide + Sulfite + Adenosine 3',5'-bisphosphate (R02021, EC 1.8.4.8). Catalysed by phosphoadenosine phosphosulfate reductase: APA42C_11610.
(4) Sulfite <=> Hydrogen sulfide. Hydrogen sulfide + 3 NADP+ + 3 H2O <=> Sulfite + 3 NADPH + 3 H+ (R00858, EC 1.8.1.2). Catalysed by sulfite reductase (NADPH) flavoprotein alpha-component: APA42C_42070; sulfite reductase (NADPH) hemoprotein beta-component: APA42C_11650.

Glycine cleavage system (module M00621, complete in this genome):
(1) Glycine + Lipoylprotein <=> [Protein]-S8-aminomethyldihydrolipoyllysine + CO2 (R03425, EC 1.4.4.2). Catalysed by glycine cleavage system P protein (glycine dehydrogenase): APA42C_24220.
(2) [Protein]-S8-aminomethyldihydrolipoyllysine + Tetrahydrofolate <=> Dihydrolipoylprotein + 5,10-Methylenetetrahydrofolate + Ammonia (R04125, EC 2.1.2.10). Catalysed by glycine cleavage system T protein (aminomethyltransferase): APA42C_24240.
(3) Dihydrolipoylprotein <=> Lipoylprotein. Dihydrolipoylprotein + NAD+ <=> Lipoylprotein + NADH + H+ (R03815, EC 1.8.1.4). Catalysed by dihydrolipoyl dehydrogenase: APA42C_07680, APA42C_12150.
(4) From the substrate of step 2: Glycine + Tetrahydrofolate <=> Ammonia + 5,10-Methylenetetrahydrofolate. Glycine + Tetrahydrofolate + NAD+ <=> 5,10-Methylenetetrahydrofolate + Ammonia + CO2 + NADH + H+ (R01221, EC 1.4.1.27). Catalysed by glycine cleavage system P protein (glycine dehydrogenase): APA42C_24220; dihydrolipoyl dehydrogenase: APA42C_07680, APA42C_12150; glycine cleavage system T protein (aminomethyltransferase): APA42C_24240; glycine cleavage system H protein: APA42C_24230.

Leucine biosynthesis, 2-oxoisovalerate => 2-oxoisocaproate (module M00432, complete in this genome):
(1) 3-Methyl-2-oxobutanoic acid + Acetyl-CoA <=> alpha-Isopropylmalate. alpha-Isopropylmalate + CoA <=> Acetyl-CoA + 3-Methyl-2-oxobutanoic acid + H2O (R01213, EC 2.3.3.13). Catalysed by 2-isopropylmalate synthase: APA42C_00770.
(2) alpha-Isopropylmalate => (2R,3S)-3-Isopropylmalate. alpha-Isopropylmalate <=> 2-Isopropylmaleate + H2O (R03968, EC 4.2.1.33). Catalysed by 3-isopropylmalate/(R)-2-methylmalate dehydratase large subunit: APA42C_17130; 3-isopropylmalate/(R)-2-methylmalate dehydratase small subunit: APA42C_17120. Then: (2R,3S)-3-Isopropylmalate <=> 2-Isopropylmaleate + H2O (R04001, EC 4.2.1.33). Catalysed by 3-isopropylmalate/(R)-2-methylmalate dehydratase large subunit: APA42C_17130; 3-isopropylmalate/(R)-2-methylmalate dehydratase small subunit: APA42C_17120.
(3) (2R,3S)-3-Isopropylmalate <=> 4-Methyl-2-oxopentanoate. (2R,3S)-3-Isopropylmalate + NAD+ <=> (2S)-2-Isopropyl-3-oxosuccinate + NADH + H+ (R04426, EC 1.1.1.85). Catalysed by 3-isopropylmalate dehydrogenase: APA42C_17110. Then: 4-Methyl-2-oxopentanoate + CO2 <=> (2S)-2-Isopropyl-3-oxosuccinate (R01652). Non-enzymatic.

Fatty acid biosynthesis, initiation (module M00082, complete in this genome):
(1) Acetyl-CoA <=> Malonyl-CoA. ATP + Acetyl-CoA + HCO3- <=> ADP + Orthophosphate + Malonyl-CoA (R00742, EC 6.4.1.2). Catalysed by acetyl-CoA carboxylase, biotin carboxylase subunit: APA42C_20730, APA42C_25210; acetyl-CoA carboxylase carboxyl transferase subunit alpha: APA42C_07900; acetyl-CoA carboxylase carboxyl transferase subunit beta: APA42C_26080; acetyl-CoA carboxylase biotin carboxyl carrier protein: APA42C_20720, APA42C_20740, APA42C_25200.
(2) Malonyl-CoA <=> Malonyl-[acyl-carrier protein]. Malonyl-CoA + Acyl-carrier protein <=> CoA + Malonyl-[acyl-carrier protein] (R01626, EC 2.3.1.39). Catalysed by [acyl-carrier-protein] S-malonyltransferase: APA42C_11760.
(3) From the substrate of step 1: Acetyl-CoA <=> Acetyl-[acyl-carrier protein]. Reaction R01624. No gene is listed for this step.
(4) Acetyl-[acyl-carrier protein] + Malonyl-[acyl-carrier protein] <=> Acetoacetyl-[acp]. Reaction R04355 (APA42C_11730), as in step 1 of module M00083.
  Alternative to steps 3-4: Acetyl-CoA + Malonyl-[acyl-carrier protein] <=> Acetoacetyl-[acp]. Acetyl-CoA + Malonyl-[acyl-carrier protein] <=> Acetoacetyl-[acp] + CoA + CO2 (R10707, EC 2.3.1.180). Catalysed by 3-oxoacyl-[acyl-carrier-protein] synthase III: APA42C_17000.

Pyruvate oxidation, pyruvate => acetyl-CoA (module M00307, complete in this genome):
(1) Pyruvate + Thiamin diphosphate => 2-(alpha-Hydroxyethyl)thiamine diphosphate. Pyruvate + Thiamin diphosphate <=> 2-(alpha-Hydroxyethyl)thiamine diphosphate + CO2 (R00014, EC 1.2.4.1, 2.2.1.6, 4.1.1.1). Catalysed by pyruvate dehydrogenase E1 component subunit alpha: APA42C_12180; pyruvate dehydrogenase E1 component subunit beta: APA42C_12170; pyruvate decarboxylase: APA42C_23490; acetolactate synthase I/II/III large subunit: APA42C_03810, APA42C_19270; acetolactate synthase I/III small subunit: APA42C_19260.
(2) 2-(alpha-Hydroxyethyl)thiamine diphosphate + Enzyme N6-(lipoyl)lysine <=> [Dihydrolipoyllysine-residue acetyltransferase] S-acetyldihydrolipoyllysine + Thiamin diphosphate (R03270, EC 1.2.4.1). Catalysed by pyruvate dehydrogenase E1 component subunit alpha: APA42C_12180; pyruvate dehydrogenase E1 component subunit beta: APA42C_12170.
(3) [Dihydrolipoyllysine-residue acetyltransferase] S-acetyldihydrolipoyllysine => Acetyl-CoA + Enzyme N6-(dihydrolipoyl)lysine. Acetyl-CoA + Enzyme N6-(dihydrolipoyl)lysine <=> CoA + [Dihydrolipoyllysine-residue acetyltransferase] S-acetyldihydrolipoyllysine (R02569, EC 2.3.1.12). Catalysed by pyruvate dehydrogenase E2 component (dihydrolipoyllysine-residue acetyltransferase): APA42C_05960, APA42C_12160.
  Alternative to steps 1-3: Pyruvate <=> Acetyl-CoA. Pyruvate + CoA + NAD+ <=> Acetyl-CoA + CO2 + NADH + H+ (R00209, EC 1.2.1.104). Catalysed by pyruvate dehydrogenase E1 component subunit alpha: APA42C_12180; pyruvate dehydrogenase E1 component subunit beta: APA42C_12170; dihydrolipoyl dehydrogenase: APA42C_07680, APA42C_12150; pyruvate dehydrogenase E2 component (dihydrolipoyllysine-residue acetyltransferase): APA42C_05960, APA42C_12160. Alternatively: 2 Reduced ferredoxin + Acetyl-CoA + CO2 + 2 H+ <=> 2 Oxidized ferredoxin + Pyruvate + CoA (R01196, EC 1.2.7.1). Catalysed by pyruvate-ferredoxin/flavodoxin oxidoreductase: APA42C_14730. Alternatively: Pyruvate + CoA + Oxidized flavodoxin <=> Acetyl-CoA + CO2 + Reduced flavodoxin (R10866, EC 1.2.8.1). Catalysed by pyruvate-ferredoxin/flavodoxin oxidoreductase: APA42C_14730.
(4) Enzyme N6-(dihydrolipoyl)lysine <=> Enzyme N6-(lipoyl)lysine. Reaction R07618 (APA42C_07680, APA42C_12150), as in step 6 of module M00009.

dTDP-L-Rha biosynthesis, Glc-1P => dTDP-L-Rha (module M00793, complete in this genome):
(1) D-Glucose 1-phosphate <=> dTDP-glucose. dTTP + D-Glucose 1-phosphate <=> Diphosphate + dTDP-glucose (R02328, EC 2.7.7.24). Catalysed by glucose-1-phosphate thymidylyltransferase: APA42C_18070, APA42C_25910.
(2) dTDP-glucose <=> dTDP-4-oxo-6-deoxy-D-glucose. dTDP-glucose <=> dTDP-4-oxo-6-deoxy-D-glucose + H2O (R06513, EC 4.2.1.46). Catalysed by dTDP-glucose 4,6-dehydratase: APA42C_18080, APA42C_25900.
(3) dTDP-4-oxo-6-deoxy-D-glucose <=> dTDP-4-dehydro-beta-L-rhamnose (R06514, EC 5.1.3.13). Catalysed by dTDP-4-dehydrorhamnose 3,5-epimerase: APA42C_25920.
(4) dTDP-4-dehydro-beta-L-rhamnose <=> dTDP-L-rhamnose. dTDP-L-rhamnose + NADP+ <=> dTDP-4-dehydro-beta-L-rhamnose + NADPH + H+ (R02777, EC 1.1.1.133). Catalysed by dTDP-4-dehydrorhamnose reductase: APA42C_25930.

Lipoic acid biosynthesis, plants and bacteria, octanoyl-ACP => dihydrolipoyl-E2/H (module M00881, complete in this genome):
(1) Octanoyl-[acp] <=> [Lipoyl-carrier protein E2]-N6-octanoyl-L-lysine. Octanoyl-[acp] + Lipoyl-carrier protein E2 <=> [Lipoyl-carrier protein E2]-N6-octanoyl-L-lysine + Acyl-carrier protein (R12427, EC 2.3.1.181). Catalysed by lipoyl(octanoyl) transferase: APA42C_11150.
